Transport in Saccharomyces cerevisiae S288C (part 1 of 2)
Subsystem of ymn (MoranLi/XMLparser), a genome-scale metabolic model of Saccharomyces cerevisiae S288C. It holds 520 reactions and 235 genes.
The model file names no subsystems; reactions are grouped by the subsystem or pathway that their identifiers have in BiGG, VMH, KEGG or MetaCyc, so a group may be only a fragment of its pathway.

1. H+ diffusion (r_1829)
   H+ [cytoplasm] <=> H+ [nucleus]

2. H+ diffusion (r_1826)
   H+ [cytoplasm] <=> H+ [Golgi]

3. H+ diffusion (r_1827)
   H+ [cytoplasm] <=> H+ [lipid particle]

4. H+ diffusion (r_1824)
   H+ [extracellular] <=> H+ [cytoplasm]

5. H+ diffusion (r_1825)
   H+ [cytoplasm] <=> H+ [endoplasmic reticulum]

6. guanosine transport (r_1823)
   guanosine [extracellular] => guanosine [cytoplasm]

7. guanosine transport (r_1822)
   guanosine [cytoplasm] => guanosine [mitochondrion]

8. hydrogen peroxide transport (r_1839)
   hydrogen peroxide [cytoplasm] <=> hydrogen peroxide [nucleus]

9. hexacosanoyl-CoA transport (r_1833)
   hexacosanoyl-CoA [cytoplasm] <=> hexacosanoyl-CoA [endoplasmic reticulum]

10. hexadecanoate (n-C16:0) transport (r_1835)
   palmitate [extracellular] => palmitate [cytoplasm]

11. fatty acid transport (r_1774)
   palmitate [cytoplasm] => palmitate [peroxisome]

12. hexadecenoate (n-C16:1) transport (r_1836)
   palmitoleate [extracellular] => palmitoleate [cytoplasm]

13. fatty acid transport (r_1775)
   palmitoleate [cytoplasm] => palmitoleate [peroxisome]

14. H+ diffusion (r_1830)
   H+ [cytoplasm] <=> H+ [peroxisome]

15. H+ diffusion (r_1831)
   H+ [cytoplasm] <=> H+ [vacuole]

16. glycerol-3-phosphate shuttle (r_1809)
   glycerol 3-phosphate [cytoplasm] <=> glycerol 3-phosphate [mitochondrion]

17. GDP transport (r_1802)
   GDP [cytoplasm] <=> GDP [nucleus]

18. GDP-alpha-D-mannose transport (r_1803)
   GDP-alpha-D-mannose [cytoplasm] <=> GDP-alpha-D-mannose [Golgi]

19. GDP transport (r_1801)
   GDP [Golgi] <=> GDP [cytoplasm]

20. glyoxylate transport (r_1816)
   glyoxylate [cytoplasm] <=> glyoxylate [extracellular]

21. glyoxylate transport (r_1817)
   glyoxylate [cytoplasm] <=> glyoxylate [peroxisome]

22. glycoaldehyde transport (r_1813)
   glycolaldehyde [extracellular] <=> glycolaldehyde [cytoplasm]

23. glycoaldehyde transport (r_1812)
   glycolaldehyde [cytoplasm] <=> glycolaldehyde [mitochondrion]

24. isobutyl alcohol transport (r_1869)
   isobutanol [cytoplasm] <=> isobutanol [mitochondrion]

25. isobutyl alcohol transport (r_1868)
   isobutanol [cytoplasm] <=> isobutanol [extracellular]

26. isoamyl alcohol transport (r_1864)
   isoamylol [cytoplasm] <=> isoamylol [mitochondrion]

27. isoamyl alcohol transport (r_1863)
   isoamylol [cytoplasm] <=> isoamylol [extracellular]

28. IPC transport (r_1860)
   inositol-P-ceramide D (C26) [Golgi] <=> inositol-P-ceramide D (C26) [endoplasmic reticulum]

29. L-arabinoase transport (r_1877)
   L-arabinose [extracellular] <=> L-arabinose [cytoplasm]

30. L-alanine transport (r_1874)
   L-alanine [mitochondrion] => L-alanine [cytoplasm]

31. L-alanine transport (r_1183)
   L-alanine [extracellular] + H+ [extracellular] <=> H+ [cytoplasm] + L-alanine [cytoplasm]
   Genes: (((((GAP1 [YKR039W] or PUT4 [YOR348C]) or BAP2 [YBR068C]) or TAT2 [YOL020W]) or DIP5 [YPL265W]) or BAP3 [YDR046C]) or AGP1 [YCL025C]

32. L-arabinitol transport (r_1876)
   L-arabinitol [extracellular] <=> L-arabinitol [cytoplasm]

33. hypoxanthine transport (r_1842)
   hypoxanthine [extracellular] <=> hypoxanthine [cytoplasm]

34. hydroxymethylglutaryl-CoA transport (r_1840)
   3-hydroxy-3-methylglutaryl-CoA [cytoplasm] <=> 3-hydroxy-3-methylglutaryl-CoA [mitochondrion]

35. indole-3-acetate transport (r_1846)
   indole-3-acetate [cytoplasm] <=> indole-3-acetate [mitochondrion]

36. indole-3-acetaldehyde transport (r_1845)
   indol-3-ylacetaldehyde [cytoplasm] <=> indol-3-ylacetaldehyde [extracellular]

37. indole-3-acetaldehyde transport (r_1844)
   indol-3-ylacetaldehyde [cytoplasm] <=> indol-3-ylacetaldehyde [mitochondrion]

38. inositol hexakisphosphate transport (r_1849)
   myo-inositol hexakisphosphate [cytoplasm] <=> myo-inositol hexakisphosphate [nucleus]

39. inosine transport (r_1848)
   inosine [extracellular] => inosine [cytoplasm]

40. IPC transport (r_1852)
   inositol-P-ceramide B (C24) [Golgi] <=> inositol-P-ceramide B (C24) [endoplasmic reticulum]

41. IPC transport (r_1851)
   inositol-P-ceramide A (C24) [Golgi] <=> inositol-P-ceramide A (C24) [endoplasmic reticulum]

42. IPC transport (r_1854)
   inositol-P-ceramide C (C24) [Golgi] <=> inositol-P-ceramide C (C24) [endoplasmic reticulum]

43. IPC transport (r_1853)
   inositol-P-ceramide B' (C24) [Golgi] <=> inositol-P-ceramide B' (C24) [endoplasmic reticulum]

44. IPC transport (r_1856)
   inositol-P-ceramide A (C26) [Golgi] <=> inositol-P-ceramide A (C26) [endoplasmic reticulum]

45. IPC transport (r_1855)
   inositol-P-ceramide D (C24) [Golgi] <=> inositol-P-ceramide D (C24) [endoplasmic reticulum]

46. IPC transport (r_1858)
   inositol-P-ceramide B' (C26) [Golgi] <=> inositol-P-ceramide B' (C26) [endoplasmic reticulum]

47. IPC transport (r_1857)
   inositol-P-ceramide B (C26) [Golgi] <=> inositol-P-ceramide B (C26) [endoplasmic reticulum]

48. IPC transport (r_1859)
   inositol-P-ceramide C (C26) [Golgi] <=> inositol-P-ceramide C (C26) [endoplasmic reticulum]

49. L-carnitine transport (r_1882)
   (R)-carnitine [mitochondrion] => (R)-carnitine [cytoplasm]

50. carnitine-acetylcarnitine carrier (r_1674)
   (R)-carnitine [cytoplasm] + O-acetylcarnitine [peroxisome] => O-acetylcarnitine [cytoplasm] + (R)-carnitine [peroxisome]

51. carnithine-acetylcarnithine carrier (r_1120)
   (R)-carnitine [mitochondrion] + O-acetylcarnitine [cytoplasm] => O-acetylcarnitine [mitochondrion] + (R)-carnitine [cytoplasm]
   Genes: CRC1 [YOR100C]

52. carnitine transport (r_1673)
   (R)-carnitine [cytoplasm] => (R)-carnitine [peroxisome]

53. L-carnitine transport (r_1191)
   (R)-carnitine [extracellular] <=> (R)-carnitine [cytoplasm]
   Genes: AGP2 [YBR132C]

54. O-acetylcarnintine transport into mitochondria (r_1976)
   O-acetylcarnitine [cytoplasm] => O-acetylcarnitine [mitochondrion]

55. L-erythro-4-hydroxyglutamate transport (r_1884)
   erythro-4-hydroxy-L-glutamic acid [cytoplasm] <=> erythro-4-hydroxy-L-glutamic acid [mitochondrion]

56. L-erythro-4-hydroxyglutamate transport (r_1885)
   erythro-4-hydroxy-L-glutamic acid [cytoplasm] <=> erythro-4-hydroxy-L-glutamic acid [peroxisome]

57. L-isoleucine transport (r_1898)
   L-isoleucine [mitochondrion] => L-isoleucine [cytoplasm]

58. L-isoleucine transport (r_1205)
   L-isoleucine [extracellular] + H+ [extracellular] <=> H+ [cytoplasm] + L-isoleucine [cytoplasm]
   Genes: (((BAP3 [YDR046C] or GAP1 [YKR039W]) or BAP2 [YBR068C]) or AGP1 [YCL025C]) or TAT1 [YBR069C]

59. L-isoleucine transport (r_1202)
   L-isoleucine [vacuole] <=> L-isoleucine [cytoplasm]
   Genes: ATG22 [YCL038C]

60. L-isoleucine transport (r_1203)
   L-isoleucine [cytoplasm] + H+ [vacuole] => L-isoleucine [vacuole] + H+ [cytoplasm]
   Genes: AVT1 [YJR001W]

61. L-isoleucine transport (r_1204)
   L-isoleucine [vacuole] + H+ [vacuole] => H+ [cytoplasm] + L-isoleucine [cytoplasm]
   Genes: AVT3 [YKL146W] or AVT4 [YNL101W]

62. L-homoserine transport (r_1895)
   L-homoserine [extracellular] <=> L-homoserine [cytoplasm]

63. thiamine diphosphate transport (r_1269)
   TDP [cytoplasm] => TDP [mitochondrion]
   Genes: TPC1 [YGR096W]

64. taurine transport (r_1268)
   taurine [cytoplasm] <=> taurine [extracellular]

65. sulfate uniport (r_1266)
   sulphate [extracellular] => sulphate [cytoplasm]
   Genes: SUL1 [YBR294W] or SUL2 [YLR092W]

66. sulfite transport (r_1267)
   sulphite [cytoplasm] => sulphite [extracellular]
   Genes: SSU1 [YPL092W]

67. spermine transport (r_1262)
   spermine [extracellular] + H+ [cytoplasm] <=> spermine [cytoplasm] + H+ [extracellular]
   Genes: ((TPO3 [YPR156C] or TPO2 [YGR138C]) or TPO4 [YOR273C]) or TPO1 [YLL028W]

68. spermine transport (r_1263)
   spermine [cytoplasm] + H+ [vacuole] <=> spermine [vacuole] + H+ [cytoplasm]
   Genes: ((TPO3 [YPR156C] or TPO2 [YGR138C]) or TPO4 [YOR273C]) or TPO1 [YLL028W]

69. thiamine transport (r_1270)
   thiamine [extracellular] + H+ [extracellular] => thiamine [cytoplasm] + H+ [cytoplasm]
   Genes: (THI7 [YLR237W] or THI72 [YOR192C]) or NRT1 [YOR071C]

70. water diffusion (r_1277)
   H2O [extracellular] <=> H2O [cytoplasm]
   Genes: AQY2 [YLL052C] or AQY1 [YPR192W]

71. zymosterol transport (r_1278)
   zymosterol [extracellular] <=> zymosterol [cell envelope]
   Genes: AUS1 [YOR011W] or PDR11 [YIL013C]

72. zymosterol transport (r_2107)
   zymosterol [cell envelope] <=> zymosterol [cytoplasm]

73. zymosterol transport (r_1279)
   zymosterol [cytoplasm] <=> zymosterol [endoplasmic reticulum]

74. UTP transport (r_1275)
   H+ [cytoplasm] + UMP [mitochondrion] + UTP [cytoplasm] + FMN [mitochondrion] => FMN [cytoplasm] + UMP [cytoplasm] + H+ [mitochondrion] + UTP [mitochondrion]
   Genes: RIM2 [YBR192W]

75. UMP transport (r_2089)
   UMP [cytoplasm] <=> UMP [nucleus]

76. UTP/UMP antiport (r_1276)
   2 H+ [cytoplasm] + UMP [mitochondrion] + UTP [cytoplasm] => UMP [cytoplasm] + 2 H+ [mitochondrion] + UTP [mitochondrion]
   Genes: RIM2 [YBR192W]

77. urea transport (r_1273)
   urea [extracellular] + 2 H+ [extracellular] <=> 2 H+ [cytoplasm] + urea [cytoplasm]
   Genes: DUR3 [YHL016C]

78. uridine transport (r_1274)
   uridine [extracellular] + H+ [extracellular] => H+ [cytoplasm] + uridine [cytoplasm]
   Genes: FUI1 [YBL042C]

79. UDPgalactose transport (r_1271)
   UDP-D-galactose [cytoplasm] => UDP-D-galactose [Golgi]
   Genes: HUT1 [YPL244C]

80. uracil transport (r_1272)
   uracil [extracellular] + H+ [extracellular] => H+ [cytoplasm] + uracil [cytoplasm]
   Genes: FUR4 [YBR021W]

81. potassium transport (r_1249)
   potassium [extracellular] + H+ [extracellular] <=> potassium [cytoplasm] + H+ [cytoplasm]
   Genes: TRK1 [YJL129C]

82. pantothenate transport (r_1241)
   (R)-pantothenate [extracellular] + H+ [extracellular] <=> H+ [cytoplasm] + (R)-pantothenate [cytoplasm]
   Genes: FEN2 [YCR028C]

83. pentaprenyl diphosphate transport (r_1242)
   pentaprenyl diphosphate [cytoplasm] <=> pentaprenyl diphosphate [mitochondrion]

84. phenethyl acetate transport (r_1243)
   phenethyl acetate [cytoplasm] => phenethyl acetate [extracellular]

85. phosphate transport (r_1244)
   phosphate [extracellular] + H+ [extracellular] <=> H+ [cytoplasm] + phosphate [cytoplasm]
   Genes: (((PHO90 [YJL198W] or PHO89 [YBR296C]) or PHO84 [YML123C]) or PHO91 [YNR013C]) or PHO87 [YCR037C]

86. phosphate transport (r_1245)
   H+ [cytoplasm] + phosphate [cytoplasm] => H+ [mitochondrion] + phosphate [mitochondrion]
   Genes: MIR1 [YJR077C] or PIC2 [YER053C]

87. sodium proton antiporter (r_1258)
   sodium [cytoplasm] + H+ [extracellular] <=> sodium [extracellular] + H+ [cytoplasm]
   Genes: NHA1 [YLR138W]

88. S-methylmethionine permease (r_1257)
   S-methyl-L-methionine [extracellular] + H+ [extracellular] => S-methyl-L-methionine [cytoplasm] + H+ [cytoplasm]
   Genes: MMP1 [YLL061W]

89. S-adenosyl-L-methionine transport (r_1255)
   S-adenosyl-L-methionine [extracellular] + H+ [extracellular] => H+ [cytoplasm] + S-adenosyl-L-methionine [cytoplasm]
   Genes: SAM3 [YPL274W]

90. S-adenosyl-L-methionine transport (r_1256)
   S-adenosyl-L-methionine [cytoplasm] <=> S-adenosyl-L-methionine [mitochondrion]
   Genes: PET8 [YNL003C]

91. pyridoxine symport (r_1253)
   pyridoxine [extracellular] + H+ [extracellular] <=> H+ [cytoplasm] + pyridoxine [cytoplasm]
   Genes: TPN1 [YGL186C]

92. pyruvate transport (r_1254)
   pyruvate [extracellular] + H+ [extracellular] => pyruvate [cytoplasm] + H+ [cytoplasm]
   Genes: JEN1 [YKL217W]

93. pyruvate transport (r_2034)
   pyruvate [cytoplasm] + H+ [cytoplasm] => H+ [mitochondrion] + pyruvate [mitochondrion]
   Genes: MPC1 [YGL080W] and (MPC3 [YGR243W] or MPC2 [YHR162W])

94. D-lactate/pyruvate antiport (r_1138)
   (R)-lactate [cytoplasm] + pyruvate [mitochondrion] <=> pyruvate [cytoplasm] + (R)-lactate [mitochondrion]

95. ATPase, cytosolic (r_0227)
   ATP [cytoplasm] + H2O [cytoplasm] => ADP [cytoplasm] + phosphate [cytoplasm] + H+ [extracellular]
   Genes: (YND1 [YER005W] or ((PMP1 [YCR024C-A] and PMA1 [YGL008C]) and PMP2 [YEL017C-A])) or ((PMP1 [YCR024C-A] and PMA2 [YPL036W]) and PMP2 [YEL017C-A])

96. ATP synthase (r_0226)
   3 H+ [cytoplasm] + phosphate [mitochondrion] + ADP [mitochondrion] => 2 H+ [mitochondrion] + ATP [mitochondrion] + H2O [mitochondrion]
   Genes: ((((((((((((((OLI1 [Q0130] and ATP1 [YBL099W]) and ATP5 [YDR298C]) and ATP6 [Q0085]) and ATP2 [YJR121W]) and ATP8 [Q0080]) and ATP3 [YBR039W]) and ATP17 [YDR377W]) and ATP18 [YML081C-A]) and TIM11 [YDR322C-A]) and ATP7 [YKL016C]) and ATP15 [YPL271W]) and ATP16 [YDL004W]) and ATP4 [YPL078C]) and ATP14 [YLR295C]) or ((((((((((((((ATP20 [YPR020W] and OLI1 [Q0130]) and ATP1 [YBL099W]) and ATP5 [YDR298C]) and ATP6 [Q0085]) and ATP2 [YJR121W]) and ATP8 [Q0080]) and ATP3 [YBR039W]) and ATP17 [YDR377W]) and ATP18 [YML081C-A]) and ATP7 [YKL016C]) and ATP15 [YPL271W]) and ATP16 [YDL004W]) and ATP4 [YPL078C]) and ATP14 [YLR295C])

97. tetracosanoyl-CoA transport (r_2063)
   tetracosanoyl-CoA [cytoplasm] <=> tetracosanoyl-CoA [endoplasmic reticulum]

98. squalene-2,3-epoxide transport (r_2054)
   (S)-2,3-epoxysqualene [endoplasmic reticulum] <=> (S)-2,3-epoxysqualene [cytoplasm]

99. squalene transport (r_2053)
   squalene [cytoplasm] <=> squalene [endoplasmic reticulum]

100. succinate transport (r_2057)
   succinate [extracellular] <=> succinate [cytoplasm]

101. succinate transport (r_1264)
   phosphate [mitochondrion] + succinate [cytoplasm] => succinate [mitochondrion] + phosphate [cytoplasm]
   Genes: DIC1 [YLR348C]

102. succinate-fumarate transport (r_1265)
   fumarate [mitochondrion] + succinate [cytoplasm] => succinate [mitochondrion] + fumarate [cytoplasm]
   Genes: SFC1 [YJR095W]

103. formate transport (r_1796)
   fumarate [extracellular] <=> fumarate [cytoplasm]

104. complex sphingolipid transport (r_1701)
   complex sphingolipid [Golgi] <=> complex sphingolipid [cytoplasm]

105. coenzyme A transport (r_1700)
   CoA [peroxisome] <=> CoA [cytoplasm]

106. D-arabinose transport (r_1707)
   D-arabinose [extracellular] <=> D-arabinose [cytoplasm]

107. D-erythrose 4-phosphate transport (r_1708)
   D-erythrose 4-phosphate [cytoplasm] <=> D-erythrose 4-phosphate [mitochondrion]

108. triglyceride transport (r_2081)
   triglyceride [cytoplasm] <=> triglyceride [lipid particle]

109. tryptophol transport (r_2084)
   tryptophol [cytoplasm] <=> tryptophol [extracellular]

110. trehalose vacuolar transport (r_2080)
   trehalose [cytoplasm] <=> trehalose [vacuole]

111. tryptophol transport (r_2085)
   tryptophol [cytoplasm] <=> tryptophol [mitochondrion]

112. D-glucosamine 6-phosphate uniport (r_1713)
   alpha-D-glucosamine 6-phosphate [extracellular] <=> alpha-D-glucosamine 6-phosphate [cytoplasm]

113. D-sorbitol transport (r_1717)
   D-glucitol [extracellular] <=> D-glucitol [cytoplasm]

114. D-xylose transport (r_1719)
   D-xylose [extracellular] <=> D-xylose [cytoplasm]

115. trehalose transporter (r_2079)
   H+ [cytoplasm] + trehalose [cytoplasm] <=> H+ [extracellular] + trehalose [extracellular]
   Genes: MAL11 [YGR289C]

116. thymidine transport (r_2075)
   thymidine [extracellular] => thymidine [cytoplasm]

117. deoxyadenosine transport (r_1728)
   2'-deoxyadenosine [extracellular] => 2'-deoxyadenosine [cytoplasm]

118. dCDP transport (r_1721)
   dCDP [cytoplasm] <=> dCDP [nucleus]

119. dADP transport (r_1720)
   dADP [cytoplasm] <=> dADP [nucleus]

120. deamino-NAD+ diffusion (r_1726)
   deamido-NAD(+) [cytoplasm] <=> deamido-NAD(+) [nucleus]

121. dhnpt transport (r_1738)
   7,8-dihydroneopterin [cytoplasm] <=> 7,8-dihydroneopterin [mitochondrion]

122. deoxycytidine transport (r_1731)
   deoxycytidine [extracellular] => deoxycytidine [cytoplasm]

123. deoxyinosine transport (r_1733)
   2'-deoxyinosine [extracellular] => 2'-deoxyinosine [cytoplasm]

124. deoxyguanosine transport (r_1732)
   2'-deoxyguanosine [extracellular] => 2'-deoxyguanosine [cytoplasm]

125. deoxyuridine transport (r_1735)
   2'-deoxyuridine [extracellular] => 2'-deoxyuridine [cytoplasm]

126. dGDP transport (r_1737)
   dGDP [cytoplasm] <=> dGDP [nucleus]

127. water diffusion (r_2098)
   H2O [cytoplasm] <=> H2O [peroxisome]

128. water diffusion (r_2099)
   H2O [cytoplasm] <=> H2O [vacuole]

129. water diffusion (r_2096)
   H2O [cytoplasm] <=> H2O [mitochondrion]

130. water diffusion (r_2097)
   H2O [cytoplasm] <=> H2O [nucleus]

131. water diffusion (r_2094)
   H2O [cytoplasm] <=> H2O [endoplasmic reticulum]

132. water diffusion (r_2095)
   H2O [cytoplasm] <=> H2O [Golgi]

133. dolichol phosphate transport (r_1748)
   dolichyl phosphate [cytoplasm] <=> dolichyl phosphate [endoplasmic reticulum]

134. diphosphate transport (r_1747)
   diphosphate [cytoplasm] <=> diphosphate [peroxisome]

135. dihydroxyacetone phosphate transport (r_1746)
   dihydroxyacetone phosphate [mitochondrion] <=> dihydroxyacetone phosphate [cytoplasm]

136. dihydropteroate transport (r_1745)
   7,8-dihydropteroate [cytoplasm] <=> 7,8-dihydropteroate [mitochondrion]

137. dihydrofolate transport (r_1743)
   dihydrofolic acid [cytoplasm] <=> dihydrofolic acid [mitochondrion]

138. diglyceride transport (r_1741)
   diglyceride [Golgi] <=> diglyceride [cytoplasm]

139. diglyceride transport (r_1742)
   diglyceride [cytoplasm] <=> diglyceride [lipid particle]

140. triacylglycerol lipase (r_1053)
   fatty acid [lipid particle] + diglyceride [lipid particle] => H2O [cytoplasm] + triglyceride [lipid particle]
   Genes: (TGL5 [YOR081C] or TGL3 [YMR313C]) or TGL4 [YKR089C]

141. phosphatidyl glycerol phospholipase C (r_0856)
   H2O [cytoplasm] + phosphatidylglycerol [lipid particle] <=> glycerol 3-phosphate [lipid particle] + diglyceride [lipid particle]
   Genes: PGC1 [YPL206C]

142. diglyceride transport (r_1740)
   diglyceride [cytoplasm] <=> diglyceride [nucleus]

143. ergosterol ester transport (r_1756)
   ergosterol ester [cytoplasm] <=> ergosterol ester [cell envelope]

144. steryl ester hydrolase (r_1017)
   ergosterol ester [cell envelope] + H2O [cytoplasm] => 0.692308 fatty acid [cell envelope] + ergosterol [cell envelope]
   Genes: YEH2 [YLR020C]

145. ergosterol transport (r_1760)
   ergosterol [cytoplasm] <=> ergosterol [cell envelope]

146. ergosterol transport (r_1148)
   ergosterol [cell envelope] <=> ergosterol [cytoplasm]
   Genes: AUS1 [YOR011W] or PDR11 [YIL013C]

147. ergosterol transport (r_1759)
   ergosterol [cytoplasm] <=> ergosterol [lipid particle]

148. steryl ester hydrolase (r_1014)
   0.692308 fatty acid [lipid particle] + ergosterol [lipid particle] <=> H2O [cytoplasm] + ergosterol ester [lipid particle]
   Genes: YEH1 [YLL012W] or TGL1 [YKL140W]

149. ergosterol ester transport (r_1755)
   ergosterol ester [cytoplasm] <=> ergosterol ester [lipid particle]

150. ergosterol transport (r_1758)
   ergosterol [endoplasmic reticulum] <=> ergosterol [cytoplasm]

151. ergosterol transport (r_1147)
   ergosterol [extracellular] <=> ergosterol [cytoplasm]
   Genes: AUS1 [YOR011W] or PDR11 [YIL013C]

152. fatty acid transport (r_1779)
   fatty acid [cytoplasm] <=> fatty acid [cell envelope]

153. phospholipase B (r_0894)
   sn-glycero-3-phosphocholine [cell envelope] + 0.807692 fatty acid [cell envelope] + H+ [cell envelope] <=> 1-acylglycerophosphocholine [cell envelope] + H2O [cytoplasm]
   Genes: PLB2 [YMR006C] or PLB3 [YOL011W]

154. phospholipase B (r_0897)
   2 fatty acid [cell envelope] + glycerophosphatidylethanolamine [cell envelope] <=> phosphatidylethanolamine [cell envelope] + 2 H2O [cytoplasm]
   Genes: PLB1 [YMR008C]

155. DNF1 flippase (r_1140)
   phosphatidylethanolamine [cytoplasm] <=> phosphatidylethanolamine [cell envelope]
   Genes: DNF1 [YER166W] or DNF2 [YDR093W]

156. phospholipase B (r_0896)
   sn-glycero-3-phosphocholine [cell envelope] + 2 fatty acid [cell envelope] + H+ [cell envelope] <=> phosphatidylcholine [cell envelope] + 2 H2O [cytoplasm]
   Genes: PLB1 [YMR008C]

157. phospholipase D (r_0899)
   phosphatidylcholine [cell envelope] + H2O [cytoplasm] => phosphatidate [cell envelope] + choline [cell envelope]
   Genes: SPO14 [YKR031C]

158. choline transport (r_1684)
   choline [cell envelope] <=> choline [cytoplasm]

159. phosphatidate transport (r_2013)
   phosphatidate [cell envelope] <=> phosphatidate [cytoplasm]

160. phosphatidate transport (r_2010)
   phosphatidate [extracellular] <=> phosphatidate [cytoplasm]

161. phosphatidate transport (r_2011)
   phosphatidate [cytoplasm] <=> phosphatidate [mitochondrion]

162. phosphatidate transport (r_2012)
   phosphatidate [endoplasmic reticulum] <=> phosphatidate [cytoplasm]

163. DNF1 flippase (r_1142)
   phosphatidylcholine [cytoplasm] <=> phosphatidylcholine [cell envelope]
   Genes: DNF1 [YER166W] or DNF2 [YDR093W]

164. dUMP transport (r_1752)
   dUMP [cytoplasm] <=> dUMP [nucleus]

165. dTTP uniport (r_1750)
   dTTP [extracellular] <=> dTTP [cytoplasm]

166. dUDP diffusion (r_1751)
   dUDP [cytoplasm] <=> dUDP [nucleus]

167. ethanol transport (r_1762)
   ethanol [cytoplasm] <=> ethanol [extracellular]

168. ethanol transport, mitochondrial (r_1763)
   ethanol [cytoplasm] <=> ethanol [mitochondrion]

169. farnesyl diphosphate transport (r_1766)
   farnesyl diphosphate [cytoplasm] <=> farnesyl diphosphate [mitochondrion]

170. lipid phosphate phosphatase (r_0709)
   1,2-diacylglycerol 3-diphosphate [cell envelope] + H2O [cytoplasm] => phosphatidate [cell envelope] + phosphate [cytoplasm] + 2 H+ [cell envelope]
   Genes: LPP1 [YDR503C]

171. fatty acid transport (r_1768)
   hexacosanoyl-CoA [cytoplasm] <=> hexacosanoyl-CoA [peroxisome]

172. fatty acid transport (r_1769)
   tetracosanoyl-CoA [cytoplasm] <=> tetracosanoyl-CoA [peroxisome]

173. fatty acid transport (r_1773)
   myristoleate [cytoplasm] => myristoleate [peroxisome]

174. fatty acid transport (r_1771)
   laurate [cytoplasm] => laurate [peroxisome]

175. fatty acid transport (r_1770)
   decanoate [cytoplasm] => decanoate [peroxisome]

176. fatty acid transport (r_1776)
   octanoate [cytoplasm] => octanoate [peroxisome]

177. fatty acid transport (r_1777)
   myristate [extracellular] <=> myristate [cytoplasm]

178. fatty acid transport (r_1772)
   myristate [cytoplasm] => myristate [peroxisome]

179. fatty acid transport (r_1778)
   fatty acid [cytoplasm] <=> fatty acid [lipid particle]

180. steryl ester hydrolase (r_1016)
   0.692308 fatty acid [lipid particle] + zymosterol [lipid particle] <=> H2O [cytoplasm] + zymosterol ester [lipid particle]
   Genes: YEH1 [YLL012W] or TGL1 [YKL140W]

181. steryl ester hydrolase (r_1015)
   0.692308 fatty acid [lipid particle] + fecosterol [lipid particle] <=> fecosterol ester [lipid particle] + H2O [cytoplasm]
   Genes: YEH1 [YLL012W] or TGL1 [YKL140W]

182. fatty-acyl-ACP transport (r_1782)
   (Z)-tetradec-7-enoyl-ACP [mitochondrion] => (Z)-tetradec-7-enoyl-ACP [cytoplasm]

183. fatty-acyl-ACP transport (r_1781)
   myristoyl-ACP [mitochondrion] => myristoyl-ACP [cytoplasm]

184. phenylacetaldehyde transport (r_2003)
   phenylacetaldehyde [cytoplasm] <=> phenylacetaldehyde [mitochondrion]

185. fatty-acyl-ACP transport (r_1784)
   cis-palmitoleoyl-ACP [mitochondrion] => cis-palmitoleoyl-ACP [cytoplasm]

186. phenylacetaldehyde transport (r_2002)
   phenylacetaldehyde [cytoplasm] <=> phenylacetaldehyde [extracellular]

187. fatty-acyl-ACP transport (r_1783)
   palmitoyl-ACP [mitochondrion] => palmitoyl-ACP [cytoplasm]

188. fatty-acyl-ACP transport (r_1780)
   lauroyl-ACP [mitochondrion] => lauroyl-ACP [cytoplasm]

189. fatty-acyl-ACP transport (r_1785)
   stearoyl-ACP [mitochondrion] => stearoyl-ACP [cytoplasm]

190. phosphate transport (r_2007)
   phosphate [cytoplasm] <=> phosphate [peroxisome]

191. fatty-acyl-ACP transport (r_1786)
   cis-vaccenoyl-ACP [mitochondrion] => cis-vaccenoyl-ACP [cytoplasm]

192. phosphate transport (r_2008)
   phosphate [cytoplasm] <=> phosphate [vacuole]

193. fatty-acyl-ACP transport (r_1787)
   octadec-9-ynoyl-ACP [mitochondrion] => octadec-9-ynoyl-ACP [cytoplasm]

194. formate transport (r_1795)
   formate [extracellular] <=> formate [cytoplasm]

195. formate transport (r_1794)
   formate [mitochondrion] => formate [cytoplasm]

196. protoporphyrinogen IX transport (r_2022)
   protoporphyrinogen [cytoplasm] <=> protoporphyrinogen [mitochondrion]

197. PRPP transport (r_2023)
   PRPP [cytoplasm] <=> PRPP [mitochondrion]

198. phosphatidylethanolamine transport (r_2017)
   phosphatidylethanolamine [cytoplasm] <=> phosphatidylethanolamine [mitochondrion]

199. phosphatidylcholine transport (r_2016)
   phosphatidylcholine [mitochondrion] <=> phosphatidylcholine [cytoplasm]

200. DNF3 flippase (r_1143)
   phosphatidylcholine [Golgi] <=> phosphatidylcholine [cytoplasm]
   Genes: DNF3 [YMR162C]

201. phosphatidylethanolamine vacuolar transport (r_2018)
   phosphatidylethanolamine [cytoplasm] <=> phosphatidylethanolamine [vacuole]

202. sn-glycerol 3-phosphate transport (r_2048)
   glycerol 3-phosphate [cytoplasm] <=> glycerol 3-phosphate [endoplasmic reticulum]

203. ribose transporter (r_2041)
   D-ribose [extracellular] => D-ribose [cytoplasm]

204. S-adenosyl-L-homocysteine transport (r_2042)
   S-adenosyl-L-homocysteine [cytoplasm] <=> S-adenosyl-L-homocysteine [mitochondrion]

205. riboflavin transport (r_2040)
   riboflavin [extracellular] => riboflavin [cytoplasm]

206. riboflavin transport (r_2039)
   riboflavin [cytoplasm] => riboflavin [mitochondrion]

207. chitin deacetylase (r_0271)
   H2O [cytoplasm] + chitin [cytoplasm] => H+ [cytoplasm] + acetate [cytoplasm] + chitosan [cell envelope]
   Genes: CDA1 [YLR307W] or CDA2 [YLR308W]

208. acetate transport (r_1635)
   acetate [cytoplasm] <=> acetate [nucleus]

209. acetate transport (r_1106)
   acetate [cytoplasm] <=> acetate [extracellular]
   Genes: ADY2 [YCR010C]

210. quinolinate transport (r_2036)
   quinolinate [cytoplasm] <=> quinolinate [mitochondrion]

211. reduced thioredoxin transport (r_2037)
   TRX1 [cytoplasm] <=> TRX1 [peroxisome]

212. pyrophosphate transport (r_2032)
   diphosphate [cytoplasm] <=> diphosphate [mitochondrion]

213. NADH:ubiquinone oxidoreductase (r_0773)
   2.5 H+ [mitochondrion] + ubiquinone-6 [mitochondrion] + NADH [mitochondrion] => ubiquinol-6 [mitochondrion] + 1.5 H+ [cytoplasm] + NAD [mitochondrion]
   Genes: NDI1 [YML120C]

214. NADH dehydrogenase, cytosolic/mitochondrial (r_0770)
   NADH [cytoplasm] + H+ [cytoplasm] + ubiquinone-6 [mitochondrion] => ubiquinol-6 [mitochondrion] + NAD [cytoplasm]
   Genes: NDE1 [YMR145C] or NDE2 [YDL085W]

215. dolichyl-phosphate D-mannosyltransferase (r_0361)
   GDP-alpha-D-mannose [cytoplasm] + dolichyl phosphate [cytoplasm] => dolichyl D-mannosyl phosphate [endoplasmic reticulum] + GDP [cytoplasm]
   Genes: DPM1 [YPR183W]

216. dihydoorotic acid (ubiquinone-6) (r_0338)
   (S)-dihydroorotate [cytoplasm] + ubiquinone-6 [mitochondrion] => ubiquinol-6 [mitochondrion] + orotate [cytoplasm]
   Genes: URA1 [YKL216W]

217. 7,8-diaminononanoate transport (r_1628)
   7,8-diaminononanoate [extracellular] <=> 7,8-diaminononanoate [cytoplasm]

218. acetylcarnitine transport (r_1638)
   O-acetylcarnitine [peroxisome] => O-acetylcarnitine [cytoplasm]

219. acetyl-CoA transport (r_1637)
   acetyl-CoA [cytoplasm] <=> acetyl-CoA [nucleus]

220. acetaldehyde transport (r_1632)
   acetaldehyde [mitochondrion] <=> acetaldehyde [cytoplasm]

221. acetaldehyde transport (r_1633)
   acetaldehyde [extracellular] <=> acetaldehyde [cytoplasm]

222. 3-octaprenyl-4-hydroxybenzoate transport (r_1601)
   3-hexaprenyl-4-hydroxybenzoic acid [cytoplasm] <=> 3-hexaprenyl-4-hydroxybenzoic acid [mitochondrion]

223. 3-methylbutanal transport (r_1600)
   3-methylbutanal [cytoplasm] <=> 3-methylbutanal [mitochondrion]

224. 4-aminobenzoate transport (r_1605)
   4-aminobenzoate [cytoplasm] <=> 4-aminobenzoate [extracellular]

225. V-ATPase, vacuole (r_1086)
   H2O [vacuole] + ATP [vacuole] + 2 H+ [vacuole] => phosphate [vacuole] + 3 H+ [cytoplasm] + ADP [vacuole]
   Genes: (((((((((((VMA5 [YKL080W] and VMA10 [YHR039C-A]) and VMA8 [YEL051W]) and VMA13 [YPR036W]) and VMA1 [YDL185W]) and VMA4 [YOR332W]) and VMA7 [YGR020C]) and VMA3 [YEL027W]) and VMA6 [YLR447C]) and VPH1 [YOR270C]) and VMA11 [YPL234C]) and VMA2 [YBR127C]) and VMA16 [YHR026W]

226. 4-hydroxy-2-oxoglutarate transport (r_1609)
   4-hydroxy-2-oxoglutarate [cytoplasm] <=> 4-hydroxy-2-oxoglutarate [mitochondrion]

227. V-ATPase, Golgi (r_1085)
   2 H+ [Golgi] + H2O [Golgi] + ATP [Golgi] => 3 H+ [cytoplasm] + ADP [Golgi] + phosphate [Golgi]
   Genes: (((((((((((STV1 [YMR054W] and VMA5 [YKL080W]) and VMA10 [YHR039C-A]) and VMA8 [YEL051W]) and VMA13 [YPR036W]) and VMA1 [YDL185W]) and VMA4 [YOR332W]) and VMA7 [YGR020C]) and VMA3 [YEL027W]) and VMA6 [YLR447C]) and VMA11 [YPL234C]) and VMA2 [YBR127C]) and VMA16 [YHR026W]

228. 4-aminobenzoate transport (r_1606)
   4-aminobenzoate [cytoplasm] <=> 4-aminobenzoate [mitochondrion]

229. 4-hydroxy-2-oxoglutarate transport (r_1610)
   4-hydroxy-2-oxoglutarate [cytoplasm] <=> 4-hydroxy-2-oxoglutarate [peroxisome]

230. 4-hydroxybenzoate transport (r_1611)
   4-hydroxybenzoate [cytoplasm] <=> 4-hydroxybenzoate [mitochondrion]

231. (R)-mevalonate transport (r_1096)
   (R)-mevalonate [extracellular] <=> (R)-mevalonate [cytoplasm]

232. (R,R)-butanediol transport (r_1097)
   (R,R)-2,3-butanediol [cytoplasm] <=> (R,R)-2,3-butanediol [extracellular]

233. 2-methylbutyl transport (r_1098)
   2-methylbutyl acetate [cytoplasm] => 2-methylbutyl acetate [extracellular]

234. taurcholate via ABC system (r_1028)
   H2O [vacuole] + ATP [vacuole] + taurocholic acid [cytoplasm] => taurocholic acid [vacuole] + phosphate [vacuole] + H+ [vacuole] + ADP [vacuole]
   Genes: YBT1 [YLL048C]

235. citrate transport (r_1686)
   citrate [extracellular] <=> citrate [cytoplasm]

236. citrate/malate antiport (r_1689)
   (S)-malate [cytoplasm] + citrate [peroxisome] <=> citrate [cytoplasm] + (S)-malate [peroxisome]

237. malate/oxaloacetate shuttle (r_1930)
   (S)-malate [peroxisome] + oxaloacetate [cytoplasm] <=> oxaloacetate [peroxisome] + (S)-malate [cytoplasm]

238. 2-oxoadipate and 2-oxoglutarate transport (r_1099)
   2-oxoadipic acid [mitochondrion] + (S)-malate [cytoplasm] => 2-oxoadipic acid [cytoplasm] + (S)-malate [mitochondrion]
   Genes: ODC2 [YOR222W] or ODC1 [YPL134C]

239. citrate transport (r_1126)
   citrate [cytoplasm] + (S)-malate [mitochondrion] <=> (S)-malate [cytoplasm] + citrate [mitochondrion]
   Genes: CTP1 [YBR291C]

240. oxoglutarate/malate exchange (r_2132)
   2-oxoglutarate [mitochondrion] + (S)-malate [cytoplasm] => 2-oxoglutarate [cytoplasm] + (S)-malate [mitochondrion]
   Genes: ODC2 [YOR222W] or ODC1 [YPL134C]

241. AKG transporter, peroxisome (r_1647)
   2-oxoglutarate [cytoplasm] <=> 2-oxoglutarate [peroxisome]

242. alpha-ketoglutarate/malate transporter (r_1652)
   2-oxoglutarate [cytoplasm] + (S)-malate [extracellular] <=> (S)-malate [cytoplasm] + 2-oxoglutarate [extracellular]

243. L-malate transport (r_1901)
   (S)-malate [extracellular] <=> (S)-malate [cytoplasm]

244. malate transport (r_1226)
   phosphate [mitochondrion] + (S)-malate [cytoplasm] => (S)-malate [mitochondrion] + phosphate [cytoplasm]
   Genes: DIC1 [YLR348C]

245. 2-oxoglutarate transport (r_1588)
   2-oxoglutarate [extracellular] <=> 2-oxoglutarate [cytoplasm]

246. AKG transporter, mitochonrial (r_1112)
   2-oxoglutarate [cytoplasm] + citrate [mitochondrion] <=> citrate [cytoplasm] + 2-oxoglutarate [mitochondrion]
   Genes: YHM2 [YMR241W]

247. citrate/isocitrate antiport (r_1688)
   citrate [cytoplasm] + isocitrate [peroxisome] <=> isocitrate [cytoplasm] + citrate [peroxisome]

248. citrate transport (r_1128)
   citrate [cytoplasm] + isocitrate [mitochondrion] <=> isocitrate [cytoplasm] + citrate [mitochondrion]
   Genes: CTP1 [YBR291C]

249. citrate transport (r_1127)
   citrate [cytoplasm] + phosphoenolpyruvate [mitochondrion] <=> citrate [mitochondrion] + phosphoenolpyruvate [cytoplasm]
   Genes: CTP1 [YBR291C]

250. 2-oxoglutarate transport (r_1587)
   2-oxoglutarate [cytoplasm] <=> 2-oxoglutarate [nucleus]

251. ceramide transport (r_1680)
   ceramide-2 (C26) [Golgi] <=> ceramide-2 (C26) [endoplasmic reticulum]

252. ceramide transport (r_1681)
   ceramide-4 (C26) [Golgi] <=> ceramide-4 (C26) [endoplasmic reticulum]

253. coenzyme A transport (r_1699)
   CoA [cytoplasm] <=> CoA [nucleus]

254. coenzyme A transport (r_1698)
   CoA [cytoplasm] <=> CoA [endoplasmic reticulum]

255. ergosta-5,7,22,24(28)-tetraen-3beta-ol transport (r_2139)
   ergosta-5,7,22,24(28)-tetraen-3beta-ol [extracellular] <=> ergosta-5,7,22,24(28)-tetraen-3beta-ol [cytoplasm]

256. ergosta-5,6,22,24,(28)-tetraen-3beta-ol transport (r_1754)
   ergosta-5,7,22,24(28)-tetraen-3beta-ol [cytoplasm] <=> ergosta-5,7,22,24(28)-tetraen-3beta-ol [endoplasmic reticulum]

257. CO2 transport (r_1697)
   CO2 [cytoplasm] <=> CO2 [extracellular]

258. steryl ester hydrolase (r_1018)
   fecosterol ester [cell envelope] + H2O [cytoplasm] => fecosterol [cell envelope] + 0.692308 fatty acid [cell envelope]
   Genes: YEH2 [YLR020C]

259. fecosterol transport (r_1162)
   fecosterol [cell envelope] <=> fecosterol [cytoplasm]
   Genes: AUS1 [YOR011W] or PDR11 [YIL013C]

260. fecosterol transport (r_1161)
   fecosterol [extracellular] <=> fecosterol [cytoplasm]
   Genes: AUS1 [YOR011W] or PDR11 [YIL013C]

261. fecosterol transport (r_1163)
   fecosterol [cytoplasm] <=> fecosterol [endoplasmic reticulum]

262. steryl ester hydrolase (r_1019)
   zymosterol ester [cell envelope] + H2O [cytoplasm] => zymosterol [cell envelope] + 0.692308 fatty acid [cell envelope]
   Genes: YEH2 [YLR020C]

263. CO2 transport (r_1691)
   CO2 [cytoplasm] <=> CO2 [endoplasmic reticulum]

264. CO2 transport (r_1692)
   CO2 [cytoplasm] <=> CO2 [Golgi]

265. CO2 transport (r_1695)
   CO2 [cytoplasm] <=> CO2 [peroxisome]

266. CO2 transport (r_1696)
   CO2 [cytoplasm] <=> CO2 [mitochondrion]

267. CO2 transport (r_1693)
   CO2 [cytoplasm] <=> CO2 [vacuole]

268. 14-demethyllanosterol transport (r_2136)
   14-demethyllanosterol [extracellular] <=> 14-demethyllanosterol [cytoplasm]

269. CO2 transport (r_1694)
   CO2 [nucleus] <=> CO2 [cytoplasm]

270. type II phosphatidylinositol 4-kinase (r_1062)
   ATP [cytoplasm] + phosphatidylinositol [cell envelope] <=> 1-phosphatidyl-1D-myo-inositol 4-phosphate [cell envelope] + ADP [cytoplasm]
   Genes: LSB6 [YJL100W]

271. phosphatidylinositol-4-phosphate 5-kinase (r_1247)
   1-phosphatidyl-1D-myo-inositol 4-phosphate [cell envelope] + ATP [cytoplasm] => ADP [cytoplasm] + 1-phosphatidyl-1D-myo-inositol 4,5-bisphosphate [cell envelope]
   Genes: MSS4 [YDR208W]

272. phosphatidylinositol 4,5-bisphosphate 5-phosphatase (r_0863)
   H2O [cytoplasm] + 1-phosphatidyl-1D-myo-inositol 4,5-bisphosphate [cell envelope] => 1-phosphatidyl-1D-myo-inositol 4-phosphate [cell envelope] + phosphate [cytoplasm] + 2 H+ [cell envelope]
   Genes: (INP52 [YNL106C] or INP53 [YOR109W]) or INP51 [YIL002C]

273. polyphosphatidylinositol phosphatase (r_0932)
   1-phosphatidyl-1D-myo-inositol 4-phosphate [cell envelope] + H2O [cytoplasm] <=> 1-phosphatidyl-1D-myo-inositol [cell envelope] + phosphate [cytoplasm] + 2 H+ [cell envelope]
   Genes: INP52 [YNL106C] or INP53 [YOR109W]

274. phosphatidylinositol 4-kinase (r_1246)
   1-phosphatidyl-1D-myo-inositol [cell envelope] + ATP [cytoplasm] => 1-phosphatidyl-1D-myo-inositol 4-phosphate [cell envelope] + ADP [cytoplasm]
   Genes: STT4 [YLR305C] or LSB6 [YJL100W]

275. polyphosphatidylinositol phosphatase (r_0930)
   1-phosphatidyl-1D-myo-inositol 3-phosphate [cell envelope] + H2O [cytoplasm] <=> 1-phosphatidyl-1D-myo-inositol [cell envelope] + phosphate [cytoplasm] + 2 H+ [cell envelope]
   Genes: INP52 [YNL106C] or INP53 [YOR109W]

276. bicarbonate transport (r_1669)
   bicarbonate [cytoplasm] <=> bicarbonate [nucleus]

277. oleoyl-CoA transport (r_2128)
   oleoyl-CoA [cytoplasm] => oleoyl-CoA [endoplasmic reticulum]

278. H+ diffusion (r_2129)
   H+ [mitochondrion] <=> H+ [cytoplasm] Closed in the default model.

279. coenzyme A: cytoplasm to LP (r_2125)
   CoA [cytoplasm] <=> CoA [lipid particle]

280. ATP transport (r_1661)
   ATP [cytoplasm] <=> ATP [endoplasmic reticulum]

281. ATP diffusion (r_1660)
   ATP [cytoplasm] <=> ATP [nucleus]

282. ATP transport (r_1662)
   ATP [cytoplasm] <=> ATP [peroxisome]

283. ceramide transport (r_1679)
   ceramide-1 (C26) [Golgi] <=> ceramide-1 (C26) [endoplasmic reticulum]

284. ceramide transport (r_1677)
   ceramide-2 (C24) [Golgi] <=> ceramide-2 (C24) [endoplasmic reticulum]

285. ceramide transport (r_1678)
   ceramide-4 (C24) [Golgi] <=> ceramide-4 (C24) [endoplasmic reticulum]

286. CDP transport (r_1675)
   CDP [cytoplasm] <=> CDP [nucleus]

287. ceramide transport (r_1676)
   ceramide-1 (C24) [Golgi] <=> ceramide-1 (C24) [endoplasmic reticulum]

288. ADP transport (r_1644)
   ADP [cytoplasm] <=> ADP [nucleus]

289. xylitol transport (r_2105)
   xylitol [extracellular] <=> xylitol [cytoplasm]

290. ADP transport (r_1645)
   ADP [cytoplasm] <=> ADP [endoplasmic reticulum]

291. xanthosine transport (r_2103)
   xanthosine [extracellular] => xanthosine [cytoplasm]

292. xanthine transport (r_2101)
   9H-xanthine [extracellular] <=> 9H-xanthine [cytoplasm]